One subsystem of Andres (Talon-Jost/SynCom), a genome-scale metabolic model of an organism or community that the file does not name: 4 reactions and 1 gene.

1. 5alpha-cholest-7-en-3beta-ol, NADH:oxygen 5-oxidoreductase, EC 1.14.19.20, 1.14.21.6
   H+ + O2 + NADH + Lathosterol => 2 H2O + NAD + Provitamin D3  (cytosol)
   Genes: gnl_DSMZ_unitig_0_quiver_consensus_5207922_5207155

2. 5alpha-cholest-7-en-3beta-ol, NADPH:oxygen 5-oxidoreductase, EC 1.14.19.20, 1.14.21.6
   H+ + O2 + NADPH + Lathosterol => 2 H2O + NADP + Provitamin D3  (cytosol)
   Genes: gnl_DSMZ_unitig_0_quiver_consensus_5207922_5207155

3. 5alpha-cholest-7-en-3beta-ol, NAD(P)H:oxygen 5-oxidoreductase, EC 1.14.19.20, 1.14.21.6
   NADP + Episterol <=> NADPH + 5,7,24(28)-Ergostatrienol  (cytosol)
   Genes: gnl_DSMZ_unitig_0_quiver_consensus_5207922_5207155

4. 5alpha-cholest-7-en-3beta-ol, NAD(P)H:oxygen 5-oxidoreductase, EC 1.14.19.20, 1.14.21.6
   NADP + Episterol <=> H+ + NADPH + 5-Dehydroepisterol  (cytosol)
   Genes: gnl_DSMZ_unitig_0_quiver_consensus_5207922_5207155

Subsystem: ergosterol biosynthesis II